Metabolic pathways - Escherichia coli O81 ED1a (commensal) (part 4 of 9)
KEGG pathway ecq01100
Organism: Escherichia coli O81 ED1a (commensal) (Prokaryotes > Bacteria > Enterobacteria > Escherichia)
Derived from the reference map by orthology, which does not show that the pathway is active here.

Pyrimidine ribonucleotide biosynthesis, UMP => UDP/UTP,CDP/CTP (module M00052, complete in this genome):
1) UMP <=> UDP. ATP + UMP <=> ADP + UDP (R00158, EC 2.7.4.22). Catalysed by uridylate kinase: pyrH (ECED1_0177).
2) UDP <=> UTP. ATP + UDP <=> ADP + UTP (R00156, EC 2.7.4.6). Catalysed by nucleoside-diphosphate kinase: ndk.
3) UTP <=> CTP. ATP + UTP + Ammonia <=> ADP + Orthophosphate + CTP (R00571, EC 6.3.4.2). Catalysed by CTP synthase: pyrG (ECED1_3233). Alternatively: ATP + UTP + L-Glutamine + H2O <=> ADP + Orthophosphate + CTP + L-Glutamate (R00573, EC 6.3.4.2). Catalysed by CTP synthase: pyrG.
4) CTP <=> CDP. ATP + CDP <=> ADP + CTP (R00570, EC 2.7.4.6). Catalysed by nucleoside-diphosphate kinase: ndk.

Glucuronate degradation, glucuronate => pyruvate + glyceraldehyde-3P (module M00061, complete in this genome):
1) D-Glucuronate <=> D-Fructuronate (R01482, EC 5.3.1.12). Catalysed by glucuronate isomerase: uxaC (ECED1_3759).
2) D-Fructuronate <=> D-Mannonate. D-Mannonate + NAD+ <=> D-Fructuronate + NADH + H+ (R02454, EC 1.1.1.57). Catalysed by fructuronate reductase: ydfI (ECED1_1670), uxuB (ECED1_5205).
3) D-Mannonate <=> 2-Dehydro-3-deoxy-D-gluconate. D-Mannonate <=> 2-Dehydro-3-deoxy-D-gluconate + H2O (R05606, EC 4.2.1.8). Catalysed by mannonate dehydratase: uxuA (ECED1_5204); mannonate dehydratase: rspA (ECED1_1749), rspA (ECED1_4666).
4) 2-Dehydro-3-deoxy-D-gluconate <=> 2-Dehydro-3-deoxy-6-phospho-D-gluconate. ATP + 2-Dehydro-3-deoxy-D-gluconate <=> ADP + 2-Dehydro-3-deoxy-6-phospho-D-gluconate (R01541, EC 2.7.1.45). Catalysed by 2-dehydro-3-deoxygluconokinase: kdgK (ECED1_4204).
5) 2-Dehydro-3-deoxy-6-phospho-D-gluconate <=> Pyruvate + D-Glyceraldehyde 3-phosphate. 2-Dehydro-3-deoxy-6-phospho-D-gluconate <=> D-Glyceraldehyde 3-phosphate + Pyruvate (R05605, EC 4.1.2.14). Catalysed by 2-dehydro-3-deoxyphosphogluconate aldolase / (4S)-4-hydroxy-2-oxoglutarate aldolase: eda (ECED1_2055).

ADP-LDmanHep biosynthesis, sedoheptulose-7P => ADP-LDmanHep (module M00064, complete in this genome):
1) Sedoheptulose 7-phosphate <=> D-glycero-beta-D-manno-Heptose 7-phosphate (R05645, EC 5.3.1.28). Catalysed by D-sedoheptulose 7-phosphate isomerase: lpcA (ECED1_0256).
2) D-glycero-beta-D-manno-Heptose 7-phosphate <=> D-glycero-beta-D-manno-Heptose 1,7-bisphosphate. ATP + D-glycero-beta-D-manno-Heptose 7-phosphate <=> ADP + D-glycero-beta-D-manno-Heptose 1,7-bisphosphate (R05646, EC 2.7.1.167). Catalysed by D-beta-D-heptose 7-phosphate kinase / D-beta-D-heptose 1-phosphate adenosyltransferase: rfaE (ECED1_3720).
3) D-glycero-beta-D-manno-Heptose 1,7-bisphosphate <=> D-glycero-beta-D-manno-Heptose 1-phosphate. D-glycero-beta-D-manno-Heptose 1,7-bisphosphate + H2O <=> D-glycero-beta-D-manno-Heptose 1-phosphate + Orthophosphate (R05647, EC 3.1.3.82). Catalysed by D-glycero-D-manno-heptose 1,7-bisphosphate phosphatase: gmhB (ECED1_0207).
4) D-glycero-beta-D-manno-Heptose 1-phosphate <=> ADP-D-glycero-beta-D-manno-heptose. ATP + D-glycero-beta-D-manno-Heptose 1-phosphate <=> Diphosphate + ADP-D-glycero-beta-D-manno-heptose (R05644, EC 2.7.7.70). Catalysed by D-beta-D-heptose 7-phosphate kinase / D-beta-D-heptose 1-phosphate adenosyltransferase: rfaE.
5) ADP-D-glycero-beta-D-manno-heptose <=> ADP-L-glycero-beta-D-manno-heptose (R05176, EC 5.1.3.20). Catalysed by ADP-L-glycero-D-manno-heptose 6-epimerase: waaD (ECED1_4305).

NAD biosynthesis, aspartate => quinolinate => NAD (module M00115, complete in this genome):
1) L-Aspartate <=> Iminoaspartate. L-Aspartate + Oxygen <=> Iminoaspartate + Hydrogen peroxide (R00481, EC 1.4.3.16). Catalysed by L-aspartate oxidase: nadB (ECED1_3005).
2) Iminoaspartate <=> Quinolinate. Quinolinate + 2 H2O + Orthophosphate <=> Iminoaspartate + Glycerone phosphate (R04292, EC 2.5.1.72). Catalysed by quinolinate synthase: nadA (ECED1_0711).
3) Quinolinate <=> Nicotinate D-ribonucleotide. Nicotinate D-ribonucleotide + Diphosphate + CO2 <=> Quinolinate + 5-Phospho-alpha-D-ribose 1-diphosphate (R03348, EC 2.4.2.19). Catalysed by nicotinate-nucleotide pyrophosphorylase (carboxylating): nadC (ECED1_0107).
4) Nicotinate D-ribonucleotide <=> Deamino-NAD+. ATP + Nicotinate D-ribonucleotide <=> Diphosphate + Deamino-NAD+ (R03005, EC 2.7.7.1, 2.7.7.18). Catalysed by nicotinate-nucleotide adenylyltransferase: nadD (ECED1_0636); HTH-type transcriptional regulator, transcriptional repressor of NAD biosynthesis genes: nadR (ECED1_5261).
5) Deamino-NAD+ <=> NAD+. ATP + Deamino-NAD+ + Ammonia <=> AMP + Diphosphate + NAD+ (R00189, EC 6.3.1.5). Catalysed by NAD+ synthase: nadE (ECED1_1942).

Pantothenate biosynthesis, valine/L-aspartate => pantothenate (module M00119, complete in this genome):
1) L-Valine <=> 3-Methyl-2-oxobutanoic acid. Reaction R01214 (ilvE), as in step 5 of module M00019.
2) 3-Methyl-2-oxobutanoic acid <=> 2-Dehydropantoate. 5,10-Methylenetetrahydrofolate + 3-Methyl-2-oxobutanoic acid + H2O <=> Tetrahydrofolate + 2-Dehydropantoate (R01226, EC 2.1.2.11). Catalysed by 3-methyl-2-oxobutanoate hydroxymethyltransferase: panB (ECED1_0139).
3) 2-Dehydropantoate <=> (R)-Pantoate. (R)-Pantoate + NADP+ <=> 2-Dehydropantoate + NADPH + H+ (R02472, EC 1.1.1.169). Catalysed by 2-dehydropantoate 2-reductase: panE (ECED1_0448).
4) New starting compound: L-Aspartate <=> beta-Alanine. L-Aspartate <=> beta-Alanine + CO2 (R00489, EC 4.1.1.11, 4.1.1.15). Catalysed by aspartate 1-decarboxylase: panD (ECED1_0136); glutamate decarboxylase: gadB (ECED1_1639), gadA (ECED1_4195).
5) (R)-Pantoate + beta-Alanine <=> Pantothenate. ATP + (R)-Pantoate + beta-Alanine <=> AMP + Diphosphate + Pantothenate (R02473, EC 6.3.2.1). Catalysed by pantoate--beta-alanine ligase: panC (ECED1_0138).

Coenzyme A biosynthesis, pantothenate => CoA (module M00120, complete in this genome):
1) Pantothenate <=> D-4'-Phosphopantothenate. ATP + Pantothenate <=> ADP + D-4'-Phosphopantothenate (R03018, EC 2.7.1.33). Catalysed by type I pantothenate kinase: coaA (ECED1_4685).
2) D-4'-Phosphopantothenate <=> (R)-4'-Phosphopantothenoyl-L-cysteine. CTP + D-4'-Phosphopantothenate + L-Cysteine <=> CMP + Diphosphate + (R)-4'-Phosphopantothenoyl-L-cysteine (R04231, EC 6.3.2.5). Catalysed by phosphopantothenoylcysteine decarboxylase / phosphopantothenate---cysteine ligase: dfp (ECED1_4323).
3) (R)-4'-Phosphopantothenoyl-L-cysteine <=> Pantetheine 4'-phosphate. (R)-4'-Phosphopantothenoyl-L-cysteine <=> Pantetheine 4'-phosphate + CO2 (R03269, EC 4.1.1.36). Catalysed by phosphopantothenoylcysteine decarboxylase / phosphopantothenate---cysteine ligase: dfp.
4) Pantetheine 4'-phosphate <=> Dephospho-CoA. ATP + Pantetheine 4'-phosphate <=> Diphosphate + Dephospho-CoA (R03035, EC 2.7.7.3). Catalysed by pantetheine-phosphate adenylyltransferase: coaD (ECED1_4317).
5) Dephospho-CoA <=> CoA. ATP + Dephospho-CoA <=> ADP + CoA (R00130, EC 2.7.1.24). Catalysed by dephospho-CoA kinase: coaE (ECED1_0102).

Biotin biosynthesis, pimeloyl-ACP/CoA => biotin (module M00123, complete in this genome):
1) Pimeloyl-[acyl-carrier protein] <=> 8-Amino-7-oxononanoate. Pimeloyl-[acyl-carrier protein] + L-Alanine <=> 8-Amino-7-oxononanoate + Acyl-carrier protein + CO2 (R10124, EC 2.3.1.47). Catalysed by 8-amino-7-oxononanoate synthase: bioF (ECED1_0740).
2) New starting compound: Pimeloyl-CoA <=> 8-Amino-7-oxononanoate. Pimeloyl-CoA + L-Alanine <=> 8-Amino-7-oxononanoate + CoA + CO2 (R03210, EC 2.3.1.47). Catalysed by 8-amino-7-oxononanoate synthase: bioF.
3) 8-Amino-7-oxononanoate <=> 7,8-Diaminononanoate. S-Adenosyl-L-methionine + 8-Amino-7-oxononanoate <=> S-Adenosyl-4-methylthio-2-oxobutanoate + 7,8-Diaminononanoate (R03231, EC 2.6.1.62). Catalysed by adenosylmethionine---8-amino-7-oxononanoate aminotransferase: bioA (ECED1_0738).
4) 7,8-Diaminononanoate <=> Dethiobiotin. ATP + 7,8-Diaminononanoate + CO2 <=> ADP + Orthophosphate + Dethiobiotin (R03182, EC 6.3.3.3). Catalysed by dethiobiotin synthetase: bioD (ECED1_0742), ynfK (ECED1_1762).
5) Dethiobiotin <=> Biotin. Dethiobiotin + Sulfur donor + 2 S-Adenosyl-L-methionine + 2 e- + 2 H+ <=> Biotin + 2 L-Methionine + 2 5'-Deoxyadenosine (R01078, EC 2.8.1.6). Catalysed by biotin synthase: bioB (ECED1_0739).

Ascorbate degradation, ascorbate => D-xylulose-5P (module M00550, complete in this genome):
1) Ascorbate <=> L-Ascorbate 6-phosphate. Protein N(pi)-phospho-L-histidine + Ascorbate <=> Protein histidine + L-Ascorbate 6-phosphate (R07671, EC 2.7.1.194). Catalysed by ascorbate PTS system EIIA or EIIAB component: ulaC (ECED1_4982); ascorbate PTS system EIIB component: ulaB (ECED1_4981); ascorbate PTS system EIIC component: ulaA (ECED1_4980).
2) L-Ascorbate 6-phosphate <=> 3-Dehydro-L-gulonate 6-phosphate. L-Ascorbate 6-phosphate + H2O <=> 3-Dehydro-L-gulonate 6-phosphate (R07677, EC 3.1.1.-). Catalysed by L-ascorbate 6-phosphate lactonase: ulaG (ECED1_4979).
3) 3-Dehydro-L-gulonate 6-phosphate <=> L-Xylulose 5-phosphate. 3-Dehydro-L-gulonate 6-phosphate + H+ <=> L-Xylulose 5-phosphate + CO2 (R07125, EC 4.1.1.85). Catalysed by 3-dehydro-L-gulonate-6-phosphate decarboxylase: sgbH (ECED1_4270), ulaD (ECED1_4983).
4) L-Xylulose 5-phosphate <=> L-Ribulose 5-phosphate. L-Ribulose 5-phosphate <=> L-Xylulose 5-phosphate (R03244, EC 5.1.3.22). Catalysed by L-ribulose-5-phosphate 3-epimerase: sgbU (ECED1_4271), ulaE (ECED1_5047).
5) L-Ribulose 5-phosphate <=> D-Xylulose 5-phosphate (R05850, EC 5.1.3.4). Catalysed by L-ribulose-5-phosphate 4-epimerase: araD (ECED1_0060), sgbE (ECED1_4272), ulaF (ECED1_5048).

Galactonate degradation, De Ley-Doudoroff pathway, galactonate => glycerate-3P (module M00552, complete in this genome):
1) D-Galactonate <=> 2-Dehydro-3-deoxy-D-galactonate. D-Galactonate <=> 2-Dehydro-3-deoxy-D-galactonate + H2O (R03033, EC 4.2.1.6). Catalysed by galactonate dehydratase: dgoD (ECED1_4383).
2) 2-Dehydro-3-deoxy-D-galactonate <=> 2-Dehydro-3-deoxy-6-phospho-D-galactonate. ATP + 2-Dehydro-3-deoxy-D-galactonate <=> ADP + 2-Dehydro-3-deoxy-6-phospho-D-galactonate (R03387, EC 2.7.1.58). Catalysed by 2-dehydro-3-deoxygalactonokinase: dgoK (ECED1_4385), ECED1_4533.
3) 2-Dehydro-3-deoxy-6-phospho-D-galactonate <=> D-Glyceraldehyde 3-phosphate. 2-Dehydro-3-deoxy-6-phospho-D-galactonate <=> Pyruvate + D-Glyceraldehyde 3-phosphate (R01064, EC 4.1.2.21). Catalysed by 2-dehydro-3-deoxyphosphogalactonate aldolase: dgoA (ECED1_4384), ECED1_4532.
4) D-Glyceraldehyde 3-phosphate <=> 3-Phospho-D-glyceroyl phosphate. Reaction R01061 (gapC, gapA), as in step 6 of module M00001.
5) 3-Phospho-D-glyceroyl phosphate <=> 3-Phospho-D-glycerate. Reaction R01512 (pgk), as in step 7 of module M00001.

Dissimilatory nitrate reduction, nitrate => ammonia (module M00530, complete in this genome):
1) Nitrate <=> Nitrite. Nitrite + Acceptor + H2O <=> Nitrate + Reduced acceptor (R00798, EC 1.7.99.-). Catalysed by nitrate reductase / nitrite oxidoreductase, alpha subunit: narG (ECED1_1374), narZ (ECED1_1621); nitrate reductase / nitrite oxidoreductase, beta subunit: narH (ECED1_1375), narY (ECED1_1620); nitrate reductase gamma subunit: narI (ECED1_1377), narV (ECED1_1618); nitrate reductase (cytochrome): napA (ECED1_2671); nitrate reductase (cytochrome), electron transfer subunit: napB (ECED1_2668). Alternatively: Nitrate + Hydroquinone <=> Nitrite + Quinone + H2O (R09497, EC 1.7.5.1). Catalysed by nitrate reductase / nitrite oxidoreductase, alpha subunit: narG, narZ; nitrate reductase / nitrite oxidoreductase, beta subunit: narH, narY; nitrate reductase gamma subunit: narI, narV. Alternatively: 2 Ferrocytochrome + Nitrate <=> 2 Ferricytochrome + Nitrite + H2O (R03071, EC 1.9.6.1). Catalysed by nitrate reductase (cytochrome): napA.
2) Nitrite <=> Ammonia. Ammonia + 3 NAD+ + 2 H2O <=> Nitrite + 3 NADH + 3 H+ (R00787, EC 1.7.1.15). Catalysed by nitrite reductase (NADH) large subunit: nirB (ECED1_4029); nitrite reductase (NADH) small subunit: nirD (ECED1_4030). Alternatively: Ammonia + 2 H2O + 6 Ferricytochrome c <=> Nitrite + 6 Ferrocytochrome c + 6 H+ (R05712, EC 1.7.2.2). Catalysed by nitrite reductase (cytochrome c-552): nrfA (ECED1_4798).

Galacturonate degradation, bacteria, galacturonate => pyruvate + glyceraldehyde-3P (module M00631, complete in this genome):
1) D-Galacturonate <=> D-Tagaturonate (R01983, EC 5.3.1.12). Catalysed by glucuronate isomerase: uxaC.
2) D-Tagaturonate <=> D-Altronate. D-Altronate + NAD+ <=> D-Tagaturonate + NADH + H+ (R02555, EC 1.1.1.58). Catalysed by tagaturonate reductase: uxaB (ECED1_1653).
3) D-Altronate <=> 2-Dehydro-3-deoxy-D-gluconate. D-Altronate <=> 2-Dehydro-3-deoxy-D-gluconate + H2O (R01540, EC 4.2.1.7). Catalysed by altronate hydrolase: uxaA (ECED1_3758).
4) 2-Dehydro-3-deoxy-D-gluconate <=> 2-Dehydro-3-deoxy-6-phospho-D-gluconate. Reaction R01541 (kdgK), as in step 4 of module M00061.
5) 2-Dehydro-3-deoxy-6-phospho-D-gluconate <=> Pyruvate + D-Glyceraldehyde 3-phosphate. Reaction R05605 (eda), as in step 5 of module M00061.

Arginine succinyltransferase pathway, arginine => glutamate (module M00879, complete in this genome):
1) L-Arginine <=> N2-Succinyl-L-arginine. Succinyl-CoA + L-Arginine <=> CoA + N2-Succinyl-L-arginine (R00832, EC 2.3.1.109). Catalysed by arginine N-succinyltransferase: astA (ECED1_1949).
2) N2-Succinyl-L-arginine <=> N2-Succinyl-L-ornithine. N2-Succinyl-L-arginine + 2 H2O <=> N2-Succinyl-L-ornithine + CO2 + 2 Ammonia (R04189, EC 3.5.3.23). Catalysed by succinylarginine dihydrolase: astB (ECED1_1947).
3) N2-Succinyl-L-ornithine <=> N-Succinyl-L-glutamate 5-semialdehyde. N2-Succinyl-L-ornithine + 2-Oxoglutarate <=> N-Succinyl-L-glutamate 5-semialdehyde + L-Glutamate (R04217, EC 2.6.1.81). Catalysed by succinylornithine aminotransferase: astC (ECED1_1950).
4) N-Succinyl-L-glutamate 5-semialdehyde <=> N-Succinyl-L-glutamate. N-Succinyl-L-glutamate 5-semialdehyde + NAD+ + H2O <=> N-Succinyl-L-glutamate + NADH + H+ (R05049, EC 1.2.1.71). Catalysed by succinylglutamic semialdehyde dehydrogenase: astD (ECED1_1948).
5) N-Succinyl-L-glutamate <=> L-Glutamate. N-Succinyl-L-glutamate + H2O <=> L-Glutamate + Succinate (R00411, EC 3.5.1.96). Catalysed by succinylglutamate desuccinylase: astE (ECED1_1946).

Molybdenum cofactor biosynthesis, GTP => molybdenum cofactor (module M00880, complete in this genome):
1) GTP <=> (8S)-3',8-Cyclo-7,8-dihydroguanosine 5'-triphosphate. GTP + S-Adenosyl-L-methionine + Reduced acceptor <=> (8S)-3',8-Cyclo-7,8-dihydroguanosine 5'-triphosphate + 5'-Deoxyadenosine + L-Methionine + Acceptor (R09394, EC 4.1.99.22). Catalysed by GTP 3',8-cyclase: moaA (ECED1_0746).
2) (8S)-3',8-Cyclo-7,8-dihydroguanosine 5'-triphosphate <=> Precursor Z. (8S)-3',8-Cyclo-7,8-dihydroguanosine 5'-triphosphate + H2O <=> Precursor Z + Diphosphate (R11372, EC 4.6.1.17). Catalysed by cyclic pyranopterin monophosphate synthase: moaC (ECED1_0748).
3) Precursor Z <=> Molybdopterin. Precursor Z + 2 Thiocarboxy-[sulfur-carrier protein] <=> Molybdopterin + 2 Sulfur-carrier protein (R09395, EC 2.8.1.12). Catalysed by molybdopterin synthase catalytic subunit: moaE (ECED1_0750).
4) Molybdopterin <=> Adenylated molybdopterin. ATP + Molybdopterin <=> Diphosphate + Adenylated molybdopterin (R09726, EC 2.7.7.75). Catalysed by molybdopterin adenylyltransferase: moaB (ECED1_0747); molybdopterin adenylyltransferase: mogA (ECED1_0009).
5) Adenylated molybdopterin <=> Molybdoenzyme molybdenum cofactor. Adenylated molybdopterin + Molybdate <=> Molybdoenzyme molybdenum cofactor + AMP + H2O (R09735, EC 2.10.1.1). Catalysed by molybdopterin molybdotransferase: moeA (ECED1_0791).

Pyrimidine degradation, uracil => 3-hydroxypropanoate (module M00939, complete in this genome):
1) Uracil <=> (Z)-3-Ureidoacrylate peracid. Uracil + Reduced FMN + Oxygen <=> (Z)-3-Ureidoacrylate peracid + FMN (R09936, EC 1.14.99.46). Catalysed by pyrimidine oxygenase: rutA (ECED1_1168); flavin reductase: rutF (ECED1_1163).
2) (Z)-3-Ureidoacrylate peracid <=> (Z)-3-Peroxyaminoacrylate. (Z)-3-Ureidoacrylate peracid + H2O <=> (Z)-3-Peroxyaminoacrylate + Carbamate (R09947, EC 3.5.1.110). Catalysed by ureidoacrylate peracid hydrolase: rutB (ECED1_1167).
3) (Z)-3-Peroxyaminoacrylate <=> Aminoacrylate (R09982). Catalysed by aminoacrylate peracid reductase: rutC (ECED1_1166).
4) Aminoacrylate <=> 3-Oxopropanoate. Aminoacrylate + H2O <=> 3-Oxopropanoate + Ammonia (R09983, EC 3.5.1.-). Catalysed by aminoacrylate hydrolase: rutD (ECED1_1165).
5) 3-Oxopropanoate <=> 3-Hydroxypropanoate. 3-Hydroxypropanoate + NADP+ <=> 3-Oxopropanoate + NADPH + H+ (R09289, EC 1.1.1.-). Catalysed by 3-hydroxypropanoate dehydrogenase: rutE (ECED1_1164); 3-hydroxy acid dehydrogenase / malonic semialdehyde reductase: ydfG (ECED1_1667).

GABA (gamma-Aminobutyrate) shunt (module M00027, complete in this genome):
1) L-Glutamate <=> 4-Aminobutanoate. L-Glutamate <=> 4-Aminobutanoate + CO2 (R00261, EC 4.1.1.15). Catalysed by glutamate decarboxylase: gadB, gadA.
2) 4-Aminobutanoate <=> Succinate semialdehyde. 4-Aminobutanoate + 2-Oxoglutarate <=> Succinate semialdehyde + L-Glutamate (R01648, EC 2.6.1.19). Catalysed by 4-aminobutyrate aminotransferase / (S)-3-amino-2-methylpropionate transaminase / 5-aminovalerate transaminase: gabT.
3) Succinate semialdehyde <=> Succinate. Succinate semialdehyde + NAD+ + H2O <=> Succinate + NADH + H+ (R00713, EC 1.2.1.16, 1.2.1.24). Catalysed by succinate-semialdehyde dehydrogenase / glutarate-semialdehyde dehydrogenase: gabD; succinate-semialdehyde dehydrogenase: yneI (ECED1_1654). Alternatively: Succinate semialdehyde + NADP+ + H2O <=> Succinate + NADPH + H+ (R00714, EC 1.2.1.16, 1.2.1.79). Catalysed by succinate-semialdehyde dehydrogenase / glutarate-semialdehyde dehydrogenase: gabD; succinate-semialdehyde dehydrogenase: yneI.

Adenine ribonucleotide biosynthesis, IMP => ADP,ATP (module M00049, complete in this genome):
1) IMP <=> N6-(1,2-Dicarboxyethyl)-AMP. GTP + IMP + L-Aspartate <=> GDP + Orthophosphate + N6-(1,2-Dicarboxyethyl)-AMP (R01135, EC 6.3.4.4). Catalysed by adenylosuccinate synthase: purA (ECED1_4962).
2) N6-(1,2-Dicarboxyethyl)-AMP <=> AMP. N6-(1,2-Dicarboxyethyl)-AMP <=> Fumarate + AMP (R01083, EC 4.3.2.2). Catalysed by adenylosuccinate lyase: purB.
3) AMP <=> ADP. ATP + AMP <=> 2 ADP (R00127, EC 2.7.4.3). Catalysed by adenylate kinase: adk (ECED1_0497).
4) ADP <=> ATP. ATP + NDP <=> ADP + Nucleoside triphosphate (R00331, EC 2.7.4.6). Catalysed by nucleoside-diphosphate kinase: ndk.

Polyamine biosynthesis, arginine => agmatine => putrescine => spermidine (module M00133, complete in this genome):
1) L-Arginine <=> Agmatine. L-Arginine <=> Agmatine + CO2 (R00566, EC 4.1.1.19). Catalysed by arginine decarboxylase: ECED1_3435, adiA (ECED1_4851); arginine decarboxylase: speA (ECED1_3401).
2) Agmatine <=> Putrescine. Agmatine + H2O <=> Putrescine + Urea (R01157, EC 3.5.3.11). Catalysed by agmatinase: speB (ECED1_3399).
3) New starting compound: S-Adenosyl-L-methionine <=> S-Adenosylmethioninamine. S-Adenosyl-L-methionine + H+ <=> S-Adenosylmethioninamine + CO2 (R00178, EC 4.1.1.50). Catalysed by S-adenosylmethionine decarboxylase: speD (ECED1_0124).
4) S-Adenosylmethioninamine + Putrescine <=> Spermidine. S-Adenosylmethioninamine + Putrescine <=> 5'-Methylthioadenosine + Spermidine (R01920, EC 2.5.1.16). Catalysed by spermidine synthase: speE (ECED1_0125).

CMP-KDO biosynthesis, ribulose-5P => CMP-KDO (module M00063, complete in this genome):
1) D-Ribulose 5-phosphate <=> D-Arabinose 5-phosphate. D-Arabinose 5-phosphate <=> D-Ribulose 5-phosphate (R01530, EC 5.3.1.13). Catalysed by arabinose-5-phosphate isomerase: ECED1_3269, kpsF (ECED1_3593), kdsD (ECED1_3855).
2) D-Arabinose 5-phosphate <=> 3-Deoxy-D-manno-octulosonate 8-phosphate. 3-Deoxy-D-manno-octulosonate 8-phosphate + Orthophosphate <=> Phosphoenolpyruvate + D-Arabinose 5-phosphate + H2O (R03254, EC 2.5.1.55). Catalysed by 2-dehydro-3-deoxyphosphooctonate aldolase (KDO 8-P synthase): kdsA (ECED1_1363).
3) 3-Deoxy-D-manno-octulosonate 8-phosphate <=> 3-Deoxy-D-manno-octulosonate. 3-Deoxy-D-manno-octulosonate 8-phosphate + H2O <=> 3-Deoxy-D-manno-octulosonate + Orthophosphate (R03350, EC 3.1.3.45). Catalysed by 3-deoxy-D-manno-octulosonate 8-phosphate phosphatase (KDO 8-P phosphatase): kdsC (ECED1_3856).
4) 3-Deoxy-D-manno-octulosonate <=> CMP-3-deoxy-D-manno-octulosonate. CTP + 3-Deoxy-D-manno-octulosonate <=> Diphosphate + CMP-3-deoxy-D-manno-octulosonate (R03351, EC 2.7.7.38). Catalysed by 3-deoxy-manno-octulosonate cytidylyltransferase (CMP-KDO synthetase): kdsB (ECED1_0948), kpsU (ECED1_3596).

Assimilatory sulfate reduction, sulfate => H2S (module M00176, complete in this genome):
1) Sulfate <=> Adenylyl sulfate. ATP + Sulfate <=> Diphosphate + Adenylyl sulfate (R00529, EC 2.7.7.4). Catalysed by sulfate adenylyltransferase subunit 1: cysN (ECED1_3207); sulfate adenylyltransferase subunit 2: cysD (ECED1_3208).
2) Adenylyl sulfate <=> 3'-Phosphoadenylyl sulfate. ATP + Adenylyl sulfate <=> ADP + 3'-Phosphoadenylyl sulfate (R00509, EC 2.7.1.25). Catalysed by adenylylsulfate kinase: cysC (ECED1_3206).
3) 3'-Phosphoadenylyl sulfate <=> Sulfite. Thioredoxin + 3'-Phosphoadenylyl sulfate <=> Thioredoxin disulfide + Sulfite + Adenosine 3',5'-bisphosphate (R02021, EC 1.8.4.8). Catalysed by phosphoadenosine phosphosulfate reductase: cysH (ECED1_3211).
4) Sulfite <=> Hydrogen sulfide. Hydrogen sulfide + 3 NADP+ + 3 H2O <=> Sulfite + 3 NADPH + 3 H+ (R00858, EC 1.8.1.2). Catalysed by sulfite reductase (NADPH) flavoprotein alpha-component: cysJ (ECED1_3213); sulfite reductase (NADPH) hemoprotein beta-component: cysI (ECED1_3212).

Glycine cleavage system (module M00621, complete in this genome):
1) Glycine + Lipoylprotein <=> [Protein]-S8-aminomethyldihydrolipoyllysine + CO2 (R03425, EC 1.4.4.2). Catalysed by glycine cleavage system P protein (glycine dehydrogenase): gcvP (ECED1_3361).
2) [Protein]-S8-aminomethyldihydrolipoyllysine + Tetrahydrofolate <=> Dihydrolipoylprotein + 5,10-Methylenetetrahydrofolate + Ammonia (R04125, EC 2.1.2.10). Catalysed by glycine cleavage system T protein (aminomethyltransferase): gcvT (ECED1_3363).
3) Dihydrolipoylprotein <=> Lipoylprotein. Dihydrolipoylprotein + NAD+ <=> Lipoylprotein + NADH + H+ (R03815, EC 1.8.1.4). Catalysed by dihydrolipoyl dehydrogenase: lpd, ECED1_4772.
4) From the substrate of step 2: Glycine + Tetrahydrofolate <=> Ammonia + 5,10-Methylenetetrahydrofolate. Glycine + Tetrahydrofolate + NAD+ <=> 5,10-Methylenetetrahydrofolate + Ammonia + CO2 + NADH + H+ (R01221, EC 1.4.1.27). Catalysed by glycine cleavage system P protein (glycine dehydrogenase): gcvP; dihydrolipoyl dehydrogenase: lpd, ECED1_4772; glycine cleavage system T protein (aminomethyltransferase): gcvT; glycine cleavage system H protein: gcvH (ECED1_3362).

Galactose degradation, Leloir pathway, galactose => alpha-D-glucose-1P (module M00632, complete in this genome):
1) D-Galactose <=> alpha-D-Galactose (R10619, EC 5.1.3.3). Catalysed by aldose 1-epimerase: galM (ECED1_0717).
2) alpha-D-Galactose <=> alpha-D-Galactose 1-phosphate. ATP + alpha-D-Galactose <=> ADP + alpha-D-Galactose 1-phosphate (R01092, EC 2.7.1.6). Catalysed by galactokinase: galK (ECED1_0718).
3) alpha-D-Galactose 1-phosphate + UDP-glucose <=> UDP-alpha-D-galactose + D-Glucose 1-phosphate. UDP-glucose + alpha-D-Galactose 1-phosphate <=> D-Glucose 1-phosphate + UDP-alpha-D-galactose (R00955, EC 2.7.7.12). Catalysed by UDPglucose--hexose-1-phosphate uridylyltransferase: galT (ECED1_0719).
4) UDP-alpha-D-galactose <=> UDP-glucose. UDP-glucose <=> UDP-alpha-D-galactose (R00291, EC 5.1.3.2). Catalysed by UDP-glucose 4-epimerase: galE (ECED1_0720), ECED1_2386.

Leucine biosynthesis, 2-oxoisovalerate => 2-oxoisocaproate (module M00432, complete in this genome):
1) 3-Methyl-2-oxobutanoic acid + Acetyl-CoA <=> alpha-Isopropylmalate. alpha-Isopropylmalate + CoA <=> Acetyl-CoA + 3-Methyl-2-oxobutanoic acid + H2O (R01213, EC 2.3.3.13). Catalysed by 2-isopropylmalate synthase: leuA (ECED1_0074).
2) alpha-Isopropylmalate => (2R,3S)-3-Isopropylmalate. alpha-Isopropylmalate <=> 2-Isopropylmaleate + H2O (R03968, EC 4.2.1.33). Catalysed by 3-isopropylmalate/(R)-2-methylmalate dehydratase large subunit: leuC (ECED1_0072); 3-isopropylmalate/(R)-2-methylmalate dehydratase small subunit: leuD (ECED1_0071). Then: (2R,3S)-3-Isopropylmalate <=> 2-Isopropylmaleate + H2O (R04001, EC 4.2.1.33). Catalysed by 3-isopropylmalate/(R)-2-methylmalate dehydratase large subunit: leuC; 3-isopropylmalate/(R)-2-methylmalate dehydratase small subunit: leuD.
3) (2R,3S)-3-Isopropylmalate <=> 4-Methyl-2-oxopentanoate. (2R,3S)-3-Isopropylmalate + NAD+ <=> (2S)-2-Isopropyl-3-oxosuccinate + NADH + H+ (R04426, EC 1.1.1.85). Catalysed by 3-isopropylmalate dehydrogenase: leuB (ECED1_0073). Then: 4-Methyl-2-oxopentanoate + CO2 <=> (2S)-2-Isopropyl-3-oxosuccinate (R01652). Non-enzymatic.

Fatty acid biosynthesis, initiation (module M00082, complete in this genome):
1) Acetyl-CoA <=> Malonyl-CoA. ATP + Acetyl-CoA + HCO3- <=> ADP + Orthophosphate + Malonyl-CoA (R00742, EC 6.4.1.2). Catalysed by acetyl-CoA carboxylase, biotin carboxylase subunit: accC (ECED1_3907); acetyl-CoA carboxylase carboxyl transferase subunit alpha: accA (ECED1_0191); acetyl-CoA carboxylase carboxyl transferase subunit beta: accD (ECED1_2780); acetyl-CoA carboxylase biotin carboxyl carrier protein: accB (ECED1_3906).
2) Malonyl-CoA <=> Malonyl-[acyl-carrier protein]. Malonyl-CoA + Acyl-carrier protein <=> CoA + Malonyl-[acyl-carrier protein] (R01626, EC 2.3.1.39). Catalysed by [acyl-carrier-protein] S-malonyltransferase: fabD (ECED1_1235).
3) From the substrate of step 1: Acetyl-CoA <=> Acetyl-[acyl-carrier protein]. Reaction R01624. No gene is listed for this step.
4) Acetyl-[acyl-carrier protein] + Malonyl-[acyl-carrier protein] <=> Acetoacetyl-[acp]. Reaction R04355 (fabB, fabF), as in step 1 of module M00083.
Alternative to steps 3-4: Acetyl-CoA + Malonyl-[acyl-carrier protein] <=> Acetoacetyl-[acp]. Acetyl-CoA + Malonyl-[acyl-carrier protein] <=> Acetoacetyl-[acp] + CoA + CO2 (R10707, EC 2.3.1.180). Catalysed by 3-oxoacyl-[acyl-carrier-protein] synthase III: fabH (ECED1_1234).

Pyruvate oxidation, pyruvate => acetyl-CoA (module M00307, complete in this genome):
1) Pyruvate + Thiamin diphosphate => 2-(alpha-Hydroxyethyl)thiamine diphosphate. Pyruvate + Thiamin diphosphate <=> 2-(alpha-Hydroxyethyl)thiamine diphosphate + CO2 (R00014, EC 1.2.4.1, 2.2.1.6). Catalysed by pyruvate dehydrogenase E1 component: aceE (ECED1_0118); acetolactate synthase I/II/III large subunit: ilvI, ilvB, ilvG; acetolactate synthase I/III small subunit: ilvH, ilvN; acetolactate synthase II small subunit: ilvM.
2) 2-(alpha-Hydroxyethyl)thiamine diphosphate + Enzyme N6-(lipoyl)lysine <=> [Dihydrolipoyllysine-residue acetyltransferase] S-acetyldihydrolipoyllysine + Thiamin diphosphate (R03270, EC 1.2.4.1). Catalysed by pyruvate dehydrogenase E1 component: aceE.
3) [Dihydrolipoyllysine-residue acetyltransferase] S-acetyldihydrolipoyllysine => Acetyl-CoA + Enzyme N6-(dihydrolipoyl)lysine. Acetyl-CoA + Enzyme N6-(dihydrolipoyl)lysine <=> CoA + [Dihydrolipoyllysine-residue acetyltransferase] S-acetyldihydrolipoyllysine (R02569, EC 2.3.1.12). Catalysed by pyruvate dehydrogenase E2 component (dihydrolipoyllysine-residue acetyltransferase): aceF (ECED1_0119).
Alternative to steps 1-3: Pyruvate <=> Acetyl-CoA. Pyruvate + CoA + NAD+ <=> Acetyl-CoA + CO2 + NADH + H+ (R00209, EC 1.2.1.104). Catalysed by pyruvate dehydrogenase E1 component: aceE; dihydrolipoyl dehydrogenase: lpd, ECED1_4772; pyruvate dehydrogenase E2 component (dihydrolipoyllysine-residue acetyltransferase): aceF. Alternatively: 2 Reduced ferredoxin + Acetyl-CoA + CO2 + 2 H+ <=> 2 Oxidized ferredoxin + Pyruvate + CoA (R01196, EC 1.2.7.1). Catalysed by pyruvate-ferredoxin/flavodoxin oxidoreductase: ydbK (ECED1_1561). Alternatively: Pyruvate + CoA + Oxidized flavodoxin <=> Acetyl-CoA + CO2 + Reduced flavodoxin (R10866, EC 1.2.8.1). Catalysed by pyruvate-ferredoxin/flavodoxin oxidoreductase: ydbK.
4) Enzyme N6-(dihydrolipoyl)lysine <=> Enzyme N6-(lipoyl)lysine. Reaction R07618 (lpd, ECED1_4772), as in step 6 of module M00009.

Glycogen biosynthesis, glucose-1P => glycogen/starch (module M00854, complete in this genome):
1) D-Glucose 1-phosphate <=> UDP-glucose. UTP + D-Glucose 1-phosphate <=> Diphosphate + UDP-glucose (R00289, EC 2.7.7.9). Catalysed by UTP--glucose-1-phosphate uridylyltransferase: galU (ECED1_1387), galF (ECED1_2387).
2) UDP-glucose <=> Amylose. Reaction R00292. No gene is listed for this step.
3) From the substrate of step 1: D-Glucose 1-phosphate <=> ADP-glucose. ATP + D-Glucose 1-phosphate <=> Diphosphate + ADP-glucose (R00948, EC 2.7.7.27). Catalysed by glucose-1-phosphate adenylyltransferase: glgC (ECED1_4105).
4) ADP-glucose <=> Amylose. ADP-glucose + Amylose <=> ADP + Amylose (R02421, EC 2.4.1.21). Catalysed by starch synthase: glgA (ECED1_4104).
5) Amylose <=> Starch (R02110, EC 2.4.1.18). Catalysed by 1,4-alpha-glucan branching enzyme: glgB (ECED1_4107).

Lipoic acid biosynthesis, plants and bacteria, octanoyl-ACP => dihydrolipoyl-E2/H (module M00881, complete in this genome):
1) Octanoyl-[acp] <=> [Lipoyl-carrier protein E2]-N6-octanoyl-L-lysine. Octanoyl-[acp] + Lipoyl-carrier protein E2 <=> [Lipoyl-carrier protein E2]-N6-octanoyl-L-lysine + Acyl-carrier protein (R12427, EC 2.3.1.181). Catalysed by lipoyl(octanoyl) transferase: lipB (ECED1_0626).
2) [Lipoyl-carrier protein E2]-N6-octanoyl-L-lysine <=> Enzyme N6-(dihydrolipoyl)lysine. [Lipoyl-carrier protein E2]-N6-octanoyl-L-lysine + [Fe-S] cluster scaffold protein carrying a [4Fe-4S]2+ cluster + 2 S-Adenosyl-L-methionine + 2 Reduced [2Fe-2S] ferredoxin + 8 H+ <=> Enzyme N6-(dihydrolipoyl)lysine + [Fe-S] cluster scaffold protein + 2 Hydrogen sulfide + 4 Fe2+ + 2 L-Methionine + 2 5'-Deoxyadenosine + 2 Oxidized [2Fe-2S] ferredoxin (R12423, EC 2.8.1.8). Catalysed by lipoyl synthase: lipA (ECED1_0624).
3) From the substrate of step 1: Octanoyl-[acp] <=> [Glycine cleavage system H]-N6-octanoyl-L-lysine. Octanoyl-[acp] + Glycine cleavage system H <=> [Glycine cleavage system H]-N6-octanoyl-L-lysine + Acyl-carrier protein (R12428, EC 2.3.1.181). Catalysed by lipoyl(octanoyl) transferase: lipB.
4) [Glycine cleavage system H]-N6-octanoyl-L-lysine <=> Dihydrolipoylprotein. [Glycine cleavage system H]-N6-octanoyl-L-lysine + [Fe-S] cluster scaffold protein carrying a [4Fe-4S]2+ cluster + 2 S-Adenosyl-L-methionine + 2 Reduced [2Fe-2S] ferredoxin + 8 H+ <=> Dihydrolipoylprotein + [Fe-S] cluster scaffold protein + 2 Hydrogen sulfide + 4 Fe2+ + 2 L-Methionine + 2 5'-Deoxyadenosine + 2 Oxidized [2Fe-2S] ferredoxin (R12424, EC 2.8.1.8). Catalysed by lipoyl synthase: lipA.

Guanine ribonucleotide degradation, GMP => Urate (module M00959, complete in this genome):
1) GMP <=> Guanosine. GMP + H2O <=> Guanosine + Orthophosphate (R01227, EC 3.1.3.5, 3.1.3.-). Catalysed by 5'-nucleotidase: nagD; 5'/3'-nucleotidase: surE; 5'-nucleotidase / UDP-sugar diphosphatase: ushA; GMP/IMP 5'-nucleotidase: yrfG.
2) Guanosine <=> Guanine. Guanosine + Orthophosphate <=> Guanine + alpha-D-Ribose 1-phosphate (R02147, EC 2.4.2.1). Catalysed by purine-nucleoside phosphorylase: xapA; purine-nucleoside phosphorylase: deoD; purine-nucleoside/S-methyl-5'-thioadenosine phosphorylase / adenosine deaminase: yfiH; purine/pyrimidine-nucleoside phosphorylase: yaiE.
3) Guanine <=> Xanthine. Guanine + H2O <=> Xanthine + Ammonia (R01676, EC 3.5.4.3). Catalysed by guanine deaminase: guaD (ECED1_3343).
4) Xanthine <=> Urate. Reaction R02103 (xdhA, xdhB, xdhC), as in step 7 of module M00958.

Aerobactin biosynthesis, lysine => aerobactin (module M00918, complete in this genome):
1) L-Lysine <=> N6-Hydroxy-L-lysine. L-Lysine + Oxygen + NADPH + H+ <=> N6-Hydroxy-L-lysine + NADP+ + H2O (R00448, EC 1.14.13.59). Catalysed by lysine N6-hydroxylase: iucD (ECED1_4902).
2) N6-Hydroxy-L-lysine <=> N6-Acetyl-N6-hydroxy-L-lysine. Acetyl-CoA + N6-Hydroxy-L-lysine <=> CoA + N6-Acetyl-N6-hydroxy-L-lysine (R03168, EC 2.3.1.102). Catalysed by acetyl CoA:N6-hydroxylysine acetyl transferase: iucB (ECED1_4904).
3) N6-Acetyl-N6-hydroxy-L-lysine + Citrate <=> N2-Citryl-N6-acetyl-N6-hydroxy-L-lysine. Citrate + N6-Acetyl-N6-hydroxy-L-lysine + ATP <=> N2-Citryl-N6-acetyl-N6-hydroxy-L-lysine + AMP + Diphosphate (R10090, EC 6.3.2.38). Catalysed by N2-citryl-N6-acetyl-N6-hydroxylysine synthase: iucA (ECED1_4905).
4) N2-Citryl-N6-acetyl-N6-hydroxy-L-lysine <=> Aerobactin. N2-Citryl-N6-acetyl-N6-hydroxy-L-lysine + N6-Acetyl-N6-hydroxy-L-lysine + ATP <=> Aerobactin + AMP + Diphosphate (R10091, EC 6.3.2.39). Catalysed by aerobactin synthase: iucC (ECED1_4903).

Thiamine salvage pathway, HMP/HET => TMP (module M00899, complete in this genome):
1) 5-(2-Hydroxyethyl)-4-methylthiazole <=> 4-Methyl-5-(2-phosphooxyethyl)thiazole. ATP + 5-(2-Hydroxyethyl)-4-methylthiazole <=> ADP + 4-Methyl-5-(2-phosphooxyethyl)thiazole (R04448, EC 2.7.1.50). Catalysed by hydroxyethylthiazole kinase: thiM (ECED1_2460).
2) New starting compound: 4-Amino-5-hydroxymethyl-2-methylpyrimidine <=> 4-Amino-2-methyl-5-(phosphooxymethyl)pyrimidine. ATP + 4-Amino-5-hydroxymethyl-2-methylpyrimidine <=> ADP + 4-Amino-2-methyl-5-(phosphooxymethyl)pyrimidine (R03471, EC 2.7.1.49). Catalysed by hydroxymethylpyrimidine/phosphomethylpyrimidine kinase: thiD.
